Microbial metabolism in diverse environments - Providencia lanzhouensis (part 1 of 2)
KEGG pathway plaz01120
Organism: Providencia lanzhouensis (Prokaryotes > Bacteria > Enterobacteria > Providencia)
Derived from the reference map by orthology, which does not show that the pathway is active here.
Class: Pathway map

Pentose phosphate pathway (Pentose phosphate cycle) (module M00004, complete in this genome)
1. beta-D-Glucose 6-phosphate <=> D-Glucono-1,5-lactone 6-phosphate. beta-D-Glucose 6-phosphate + NADP+ <=> D-Glucono-1,5-lactone 6-phosphate + NADPH + H+ (R02736, EC 1.1.1.363, 1.1.1.49). Catalysed by glucose-6-phosphate 1-dehydrogenase: zwf (ACIH2S_08985). Alternatively: beta-D-Glucose 6-phosphate + NAD+ <=> D-Glucono-1,5-lactone 6-phosphate + NADH + H+ (R10907, EC 1.1.1.363). Catalysed by glucose-6-phosphate 1-dehydrogenase: zwf.
2. D-Glucono-1,5-lactone 6-phosphate <=> 6-Phospho-D-gluconate. D-Glucono-1,5-lactone 6-phosphate + H2O <=> 6-Phospho-D-gluconate (R02035, EC 3.1.1.31). Catalysed by 6-phosphogluconolactonase: pgl (ACIH2S_05495).
3. 6-Phospho-D-gluconate <=> D-Ribulose 5-phosphate. 6-Phospho-D-gluconate + NADP+ <=> D-Ribulose 5-phosphate + CO2 + NADPH + H+ (R01528, EC 1.1.1.44). Catalysed by 6-phosphogluconate dehydrogenase: gndA (ACIH2S_05800). Alternatively: 6-Phospho-D-gluconate + NAD+ <=> D-Ribulose 5-phosphate + CO2 + NADH + H+ (R10221, EC 1.1.1.343). Catalysed by 6-phosphogluconate dehydrogenase: gndA.
4. D-Ribulose 5-phosphate <=> D-Xylulose 5-phosphate (R01529, EC 5.1.3.1). Catalysed by ribulose-phosphate 3-epimerase: rpe (ACIH2S_00415).
5. From the product of step 3: D-Ribulose 5-phosphate <=> D-Ribose 5-phosphate. D-Ribose 5-phosphate <=> D-Ribulose 5-phosphate (R01056, EC 5.3.1.6). Catalysed by ribose 5-phosphate isomerase A: rpiA (ACIH2S_13910).
6. D-Ribose 5-phosphate + D-Xylulose 5-phosphate <=> Sedoheptulose 7-phosphate + D-Glyceraldehyde 3-phosphate. Sedoheptulose 7-phosphate + D-Glyceraldehyde 3-phosphate <=> D-Ribose 5-phosphate + D-Xylulose 5-phosphate (R01641, EC 2.2.1.1). Catalysed by transketolase: tkt (ACIH2S_04115).
7. Sedoheptulose 7-phosphate + D-Glyceraldehyde 3-phosphate <=> D-Erythrose 4-phosphate + D-Fructose 6-phosphate (R08575, EC 2.2.1.2). Catalysed by transaldolase: tal (ACIH2S_03595).
8. D-Erythrose 4-phosphate + D-Xylulose 5-phosphate <=> D-Fructose 6-phosphate + D-Glyceraldehyde 3-phosphate. D-Fructose 6-phosphate + D-Glyceraldehyde 3-phosphate <=> D-Erythrose 4-phosphate + D-Xylulose 5-phosphate (R01067, EC 2.2.1.1). Catalysed by transketolase: tkt.
9. D-Fructose 6-phosphate <=> alpha-D-Glucose 6-phosphate. alpha-D-Glucose 6-phosphate <=> D-Fructose 6-phosphate (R13199, EC 5.3.1.9). Catalysed by glucose-6-phosphate isomerase: pgi (ACIH2S_02045).
10. alpha-D-Glucose 6-phosphate <=> beta-D-Glucose 6-phosphate (R02739, EC 5.1.3.15, 5.3.1.9). Catalysed by glucose-6-phosphate 1-epimerase: ACIH2S_10105; glucose-6-phosphate isomerase: pgi.

Phenylacetate degradation, phenylaxetate => acetyl-CoA/succinyl-CoA (module M00878, complete in this genome)
1. Phenylacetic acid <=> Phenylacetyl-CoA. ATP + Phenylacetic acid + CoA <=> AMP + Diphosphate + Phenylacetyl-CoA (R02539, EC 6.2.1.30). Catalysed by phenylacetate-CoA ligase: paaK (ACIH2S_00970).
2. Phenylacetyl-CoA <=> 2-(1,2-Epoxy-1,2-dihydrophenyl)acetyl-CoA. Phenylacetyl-CoA + Oxygen + NADPH + H+ <=> 2-(1,2-Epoxy-1,2-dihydrophenyl)acetyl-CoA + H2O + NADP+ (R09838, EC 1.14.13.149). Catalysed by ring-1,2-phenylacetyl-CoA epoxidase subunit PaaA: paaA (ACIH2S_01020); ring-1,2-phenylacetyl-CoA epoxidase subunit PaaB: paaB (ACIH2S_01015); ring-1,2-phenylacetyl-CoA epoxidase subunit PaaC: paaC (ACIH2S_01010); ring-1,2-phenylacetyl-CoA epoxidase subunit PaaD: paaD (ACIH2S_01005); ring-1,2-phenylacetyl-CoA epoxidase subunit PaaE: paaE (ACIH2S_01000).
3. 2-(1,2-Epoxy-1,2-dihydrophenyl)acetyl-CoA <=> 2-Oxepin-2(3H)-ylideneacetyl-CoA (R09837, EC 5.3.3.18). Catalysed by 2-(1,2-epoxy-1,2-dihydrophenyl)acetyl-CoA isomerase: paaG (ACIH2S_00990).
4. 2-Oxepin-2(3H)-ylideneacetyl-CoA <=> 3-Oxo-5,6-dehydrosuberyl-CoA semialdehyde. 2-Oxepin-2(3H)-ylideneacetyl-CoA + H2O <=> 3-Oxo-5,6-dehydrosuberyl-CoA semialdehyde (R09836, EC 3.3.2.12). Catalysed by oxepin-CoA hydrolase / 3-oxo-5,6-dehydrosuberyl-CoA semialdehyde dehydrogenase: paaZ (ACIH2S_01025).
5. 3-Oxo-5,6-dehydrosuberyl-CoA semialdehyde <=> 3-Oxo-5,6-dehydrosuberyl-CoA. 3-Oxo-5,6-dehydrosuberyl-CoA semialdehyde + NADP+ + H2O <=> 3-Oxo-5,6-dehydrosuberyl-CoA + NADPH + H+ (R09820, EC 1.2.1.91). Catalysed by oxepin-CoA hydrolase / 3-oxo-5,6-dehydrosuberyl-CoA semialdehyde dehydrogenase: paaZ.
6. 3-Oxo-5,6-dehydrosuberyl-CoA <=> 5-Carboxy-2-pentenoyl-CoA. 3-Oxo-5,6-dehydrosuberyl-CoA + CoA <=> 5-Carboxy-2-pentenoyl-CoA + Acetyl-CoA (R09839, EC 2.3.1.223). Catalysed by 3-oxo-5,6-didehydrosuberyl-CoA/3-oxoadipyl-CoA thiolase: pcaF (ACIH2S_00975); 2-(1,2-epoxy-1,2-dihydrophenyl)acetyl-CoA isomerase: paaG.
7. 5-Carboxy-2-pentenoyl-CoA <=> (3S)-3-Hydroxyadipyl-CoA. 5-Carboxy-2-pentenoyl-CoA + H2O <=> (3S)-3-Hydroxyadipyl-CoA (R06942, EC 4.2.1.17). Catalysed by enoyl-CoA hydratase: paaF (ACIH2S_00995); 3-hydroxyacyl-CoA dehydrogenase / enoyl-CoA hydratase / 3-hydroxybutyryl-CoA epimerase: fadJ (ACIH2S_12430); 3-hydroxyacyl-CoA dehydrogenase / enoyl-CoA hydratase / 3-hydroxybutyryl-CoA epimerase / enoyl-CoA isomerase: fadB (ACIH2S_02750).
8. (3S)-3-Hydroxyadipyl-CoA <=> 3-Oxoadipyl-CoA. (3S)-3-Hydroxyadipyl-CoA + NAD+ <=> 3-Oxoadipyl-CoA + NADH + H+ (R06941, EC 1.1.1.157, 1.1.1.35). Catalysed by 3-hydroxybutyryl-CoA dehydrogenase: ACIH2S_00985; 3-hydroxyacyl-CoA dehydrogenase / enoyl-CoA hydratase / 3-hydroxybutyryl-CoA epimerase: fadJ; 3-hydroxyacyl-CoA dehydrogenase / enoyl-CoA hydratase / 3-hydroxybutyryl-CoA epimerase / enoyl-CoA isomerase: fadB.
9. 3-Oxoadipyl-CoA <=> Succinyl-CoA. Succinyl-CoA + Acetyl-CoA <=> CoA + 3-Oxoadipyl-CoA (R00829, EC 2.3.1.16, 2.3.1.174). Catalysed by acetyl-CoA acyltransferase: fadA (ACIH2S_02745), fadI (ACIH2S_12435); 3-oxo-5,6-didehydrosuberyl-CoA/3-oxoadipyl-CoA thiolase: pcaF.

Methylcitrate cycle (module M00982, complete in this genome)
1. Oxaloacetate + Propanoyl-CoA <=> 2-Methylcitrate. 2-Methylcitrate + CoA <=> Propanoyl-CoA + Oxaloacetate + H2O (R00931, EC 2.3.3.5). Catalysed by 2-methylcitrate synthase: prpC (ACIH2S_13735).
2. 2-Methylcitrate <=> 2-Methyl-trans-aconitate. Reaction R11263. No gene is listed for this step.
3. 2-Methyl-trans-aconitate <=> (Z)-But-2-ene-1,2,3-tricarboxylate. Reaction R11264. No gene is listed for this step.
* Alternative to steps 2-3: 2-Methylcitrate <=> (Z)-But-2-ene-1,2,3-tricarboxylate. 2-Methylcitrate <=> (Z)-But-2-ene-1,2,3-tricarboxylate + H2O (R04424, EC 4.2.1.79). Catalysed by 2-methylcitrate dehydratase: ACIH2S_13740.
4. (Z)-But-2-ene-1,2,3-tricarboxylate <=> (2S,3R)-3-Hydroxybutane-1,2,3-tricarboxylate. (2S,3R)-3-Hydroxybutane-1,2,3-tricarboxylate <=> (Z)-But-2-ene-1,2,3-tricarboxylate + H2O (R04425, EC 4.2.1.99). Catalysed by aconitate hydratase 2 / 2-methylisocitrate dehydratase: acnB (ACIH2S_13945); aconitate hydratase A / 2-methylisocitrate dehydratase: acnA (ACIH2S_09830).
5. (2S,3R)-3-Hydroxybutane-1,2,3-tricarboxylate <=> Succinate. (2S,3R)-3-Hydroxybutane-1,2,3-tricarboxylate <=> Pyruvate + Succinate (R00409, EC 4.1.3.30). Catalysed by isocitrate/methylisocitrate lyase: aceA (ACIH2S_01980); methylisocitrate lyase: prpB (ACIH2S_13730).
6. Succinate <=> Fumarate. Quinone + Succinate <=> Hydroquinone + Fumarate (R02164, EC 1.3.5.1). Catalysed by succinate dehydrogenase flavoprotein subunit: sdhA (ACIH2S_05320); succinate dehydrogenase iron-sulfur subunit: ACIH2S_05325; succinate dehydrogenase cytochrome b subunit: sdhC (ACIH2S_05310); succinate dehydrogenase membrane anchor subunit: sdhD (ACIH2S_05315); succinate dehydrogenase flavoprotein subunit: frdA (ACIH2S_16645); succinate dehydrogenase iron-sulfur subunit: ACIH2S_16650; succinate dehydrogenase subunit C: frdC (ACIH2S_16655); succinate dehydrogenase subunit D: frdD (ACIH2S_16660).
7. Fumarate <=> (S)-Malate. (S)-Malate <=> Fumarate + H2O (R01082, EC 4.2.1.2). Catalysed by fumarate hydratase, class I: ACIH2S_17055; fumarate hydratase, class II: fumC (ACIH2S_09710), fumC (ACIH2S_17260).
8. (S)-Malate <=> Oxaloacetate. (S)-Malate + NAD+ <=> Oxaloacetate + NADH + H+ (R00342, EC 1.1.1.37). Catalysed by malate dehydrogenase: mdh (ACIH2S_17890). Alternatively: (S)-Malate + Quinone <=> Oxaloacetate + Hydroquinone (R00361, EC 1.1.5.4). Catalysed by malate dehydrogenase (quinone): mqo (ACIH2S_17985).

Homoprotocatechuate degradation, homoprotocatechuate => 2-oxohept-3-enedioate (module M00533, complete in this genome)
1. 3,4-Dihydroxyphenylacetate <=> 2-Hydroxy-5-carboxymethylmuconate semialdehyde. 3,4-Dihydroxyphenylacetate + Oxygen <=> 2-Hydroxy-5-carboxymethylmuconate semialdehyde (R03303, EC 1.13.11.15). Catalysed by 3,4-dihydroxyphenylacetate 2,3-dioxygenase: hpaD (ACIH2S_04245).
2. 2-Hydroxy-5-carboxymethylmuconate semialdehyde <=> 5-Carboxymethyl-2-hydroxymuconate. 2-Hydroxy-5-carboxymethylmuconate semialdehyde + NAD+ + H2O <=> 5-Carboxymethyl-2-hydroxymuconate + NADH + H+ (R04418, EC 1.2.1.60). Catalysed by 5-carboxymethyl-2-hydroxymuconic-semialdehyde dehydrogenase: hpaE (ACIH2S_04250).
3. 5-Carboxymethyl-2-hydroxymuconate <=> 5-Carboxy-2-oxohept-3-enedioate (R04379, EC 5.3.3.10). Catalysed by 5-carboxymethyl-2-hydroxymuconate isomerase: ACIH2S_04240.
4. 5-Carboxy-2-oxohept-3-enedioate <=> 2-Hydroxyhepta-2,4-dienedioate. 5-Carboxy-2-oxohept-3-enedioate <=> 2-Hydroxyhepta-2,4-dienedioate + CO2 (R04380, EC 4.1.1.68). Catalysed by 5-oxopent-3-ene-1,2,5-tricarboxylate decarboxylase / 2-hydroxyhepta-2,4-diene-1,7-dioate isomerase: ACIH2S_04255, ACIH2S_04260.
5. 2-Hydroxyhepta-2,4-dienedioate <=> 2-Oxohept-3-enedioate. 2-Oxohept-3-enedioate <=> 2-Hydroxyhepta-2,4-dienedioate (R04134, EC 5.3.3.-). Catalysed by 5-oxopent-3-ene-1,2,5-tricarboxylate decarboxylase / 2-hydroxyhepta-2,4-diene-1,7-dioate isomerase: ACIH2S_04255, ACIH2S_04260.

Ascorbate degradation, ascorbate => D-xylulose-5P (module M00550, complete in this genome)
1. Ascorbate <=> L-Ascorbate 6-phosphate. Protein N(pi)-phospho-L-histidine + Ascorbate <=> Protein histidine + L-Ascorbate 6-phosphate (R07671, EC 2.7.1.194). Catalysed by ascorbate PTS system EIIA or EIIAB component: ACIH2S_00115, ACIH2S_07860; ascorbate PTS system EIIB component: ACIH2S_00120, ACIH2S_07855; ascorbate PTS system EIIC component: ACIH2S_07850.
2. L-Ascorbate 6-phosphate <=> 3-Dehydro-L-gulonate 6-phosphate. L-Ascorbate 6-phosphate + H2O <=> 3-Dehydro-L-gulonate 6-phosphate (R07677, EC 3.1.1.-). Catalysed by L-ascorbate 6-phosphate lactonase: ulaG (ACIH2S_00130).
3. 3-Dehydro-L-gulonate 6-phosphate <=> L-Xylulose 5-phosphate. 3-Dehydro-L-gulonate 6-phosphate + H+ <=> L-Xylulose 5-phosphate + CO2 (R07125, EC 4.1.1.85). Catalysed by 3-dehydro-L-gulonate-6-phosphate decarboxylase: ACIH2S_00110.
4. L-Xylulose 5-phosphate <=> L-Ribulose 5-phosphate. L-Ribulose 5-phosphate <=> L-Xylulose 5-phosphate (R03244, EC 5.1.3.22). Catalysed by L-ribulose-5-phosphate 3-epimerase: ACIH2S_17105.
5. L-Ribulose 5-phosphate <=> D-Xylulose 5-phosphate (R05850, EC 5.1.3.4). Catalysed by L-ribulose-5-phosphate 4-epimerase: araD (ACIH2S_17075).

Entner-Doudoroff pathway, glucose-6P => glyceraldehyde-3P + pyruvate (module M00008, complete in this genome)
1. beta-D-Glucose 6-phosphate <=> D-Glucono-1,5-lactone 6-phosphate. Reaction R02736 (zwf), as in step 1 of module M00004.
2. D-Glucono-1,5-lactone 6-phosphate <=> 6-Phospho-D-gluconate. Reaction R02035 (pgl), as in step 2 of module M00004.
3. 6-Phospho-D-gluconate <=> 2-Dehydro-3-deoxy-6-phospho-D-gluconate. 6-Phospho-D-gluconate <=> 2-Dehydro-3-deoxy-6-phospho-D-gluconate + H2O (R02036, EC 4.2.1.12). Catalysed by phosphogluconate dehydratase: edd (ACIH2S_01995).
4. 2-Dehydro-3-deoxy-6-phospho-D-gluconate <=> D-Glyceraldehyde 3-phosphate + Pyruvate (R05605, EC 4.1.2.14). Catalysed by 2-dehydro-3-deoxyphosphogluconate aldolase / (4S)-4-hydroxy-2-oxoglutarate aldolase: ACIH2S_01990.

Assimilatory sulfate reduction, sulfate => H2S (module M00176, complete in this genome)
1. Sulfate <=> Adenylyl sulfate. ATP + Sulfate <=> Diphosphate + Adenylyl sulfate (R00529, EC 2.7.7.4). Catalysed by sulfate adenylyltransferase subunit 1: cysN (ACIH2S_15175); sulfate adenylyltransferase subunit 2: cysD (ACIH2S_15180).
2. Adenylyl sulfate <=> 3'-Phosphoadenylyl sulfate. ATP + Adenylyl sulfate <=> ADP + 3'-Phosphoadenylyl sulfate (R00509, EC 2.7.1.25). Catalysed by adenylylsulfate kinase: cysC (ACIH2S_15170).
3. 3'-Phosphoadenylyl sulfate <=> Sulfite. Thioredoxin + 3'-Phosphoadenylyl sulfate <=> Thioredoxin disulfide + Sulfite + Adenosine 3',5'-bisphosphate (R02021, EC 1.8.4.8). Catalysed by phosphoadenosine phosphosulfate reductase: ACIH2S_15190.
4. Sulfite <=> Hydrogen sulfide. Hydrogen sulfide + 3 NADP+ + 3 H2O <=> Sulfite + 3 NADPH + 3 H+ (R00858, EC 1.8.1.2). Catalysed by sulfite reductase (NADPH) flavoprotein alpha-component: cysJ (ACIH2S_15200); sulfite reductase (NADPH) hemoprotein beta-component: cysI (ACIH2S_15195).

Phosphate acetyltransferase-acetate kinase pathway, acetyl-CoA => acetate (module M00579, complete in this genome)
1. Acetyl-CoA <=> Acetyl phosphate. Acetyl-CoA + Orthophosphate <=> CoA + Acetyl phosphate (R00230, EC 2.3.1.8). Catalysed by phosphate acetyltransferase: pta (ACIH2S_12225); putative phosphotransacetylase: ACIH2S_16965.
2. Acetyl phosphate <=> Acetate. ATP + Acetate <=> ADP + Acetyl phosphate (R00315, EC 2.7.2.1). Catalysed by acetate kinase: ackA (ACIH2S_12220).

Reductive pentose phosphate cycle (Calvin cycle) (module M00165, partly present)
1. CO2 + D-Ribulose 1,5-bisphosphate <=> 3-Phospho-D-glycerate. Reaction R00024. No gene is listed for this step.
2. 3-Phospho-D-glycerate <=> 3-Phospho-D-glyceroyl phosphate. ATP + 3-Phospho-D-glycerate <=> ADP + 3-Phospho-D-glyceroyl phosphate (R01512, EC 2.7.2.3). Catalysed by phosphoglycerate kinase: pgk (ACIH2S_04125).
3. 3-Phospho-D-glyceroyl phosphate <=> D-Glyceraldehyde 3-phosphate. D-Glyceraldehyde 3-phosphate + Orthophosphate + NAD+ <=> 3-Phospho-D-glyceroyl phosphate + NADH + H+ (R01061, EC 1.2.1.12). Catalysed by glyceraldehyde 3-phosphate dehydrogenase (phosphorylating): gapA (ACIH2S_10100).
4. D-Glyceraldehyde 3-phosphate <=> Glycerone phosphate (R01015, EC 5.3.1.1). Catalysed by triosephosphate isomerase (TIM): tpiA (ACIH2S_18960).
5. D-Glyceraldehyde 3-phosphate + Glycerone phosphate <=> D-Fructose 1,6-bisphosphate. D-Fructose 1,6-bisphosphate <=> Glycerone phosphate + D-Glyceraldehyde 3-phosphate (R01068, EC 4.1.2.13). Catalysed by fructose-bisphosphate aldolase, class II: fbaA (ACIH2S_04130).
6. D-Fructose 1,6-bisphosphate <=> D-Fructose 6-phosphate. D-Fructose 1,6-bisphosphate + H2O <=> D-Fructose 6-phosphate + Orthophosphate (R00762, EC 3.1.3.11). Catalysed by fructose-1,6-bisphosphatase II: glpX (ACIH2S_07745); fructose-1,6-bisphosphatase I: fbp (ACIH2S_17910).
7. D-Fructose 6-phosphate + D-Glyceraldehyde 3-phosphate <=> D-Erythrose 4-phosphate + D-Xylulose 5-phosphate. Reaction R01067 (tkt), as in step 8 of module M00004.
8. D-Erythrose 4-phosphate + Glycerone phosphate <=> Sedoheptulose 1,7-bisphosphate. Sedoheptulose 1,7-bisphosphate <=> Glycerone phosphate + D-Erythrose 4-phosphate (R01829, EC 4.1.2.13). Catalysed by fructose-bisphosphate aldolase, class II: fbaA.
9. From the product of step 7: D-Erythrose 4-phosphate + D-Fructose 6-phosphate <=> Sedoheptulose 7-phosphate + D-Glyceraldehyde 3-phosphate. Reaction R08575 (tal), as in step 7 of module M00004.
10. From the product of step 8: Sedoheptulose 1,7-bisphosphate <=> Sedoheptulose 7-phosphate. Reaction R01845. No gene is listed for this step.
11. Sedoheptulose 7-phosphate + D-Glyceraldehyde 3-phosphate <=> D-Ribose 5-phosphate + D-Xylulose 5-phosphate. Reaction R01641 (tkt), as in step 6 of module M00004.
12. D-Ribose 5-phosphate <=> D-Ribulose 5-phosphate. Reaction R01056 (rpiA), as in step 5 of module M00004.
13. From the product of step 11: D-Xylulose 5-phosphate <=> D-Ribulose 5-phosphate. Reaction R01529 (rpe), as in step 4 of module M00004.
14. D-Ribulose 5-phosphate <=> D-Ribulose 1,5-bisphosphate. ATP + D-Ribulose 5-phosphate <=> ADP + D-Ribulose 1,5-bisphosphate (R01523, EC 2.7.1.19). Catalysed by phosphoribulokinase: ACIH2S_01650.

Reductive citrate cycle (Arnon-Buchanan cycle) (module M00173, partly present)
1. Acetyl-CoA <=> Pyruvate. Reaction R01196 or R10866. No gene is listed for this step.
2. Pyruvate <=> Phosphoenolpyruvate. ATP + Pyruvate + H2O <=> AMP + Phosphoenolpyruvate + Orthophosphate (R00199, EC 2.7.9.2). Catalysed by pyruvate, water dikinase: ppsA (ACIH2S_08150).
3. Phosphoenolpyruvate <=> Oxaloacetate. Orthophosphate + Oxaloacetate <=> H2O + Phosphoenolpyruvate + CO2 (R00345, EC 4.1.1.31). Catalysed by phosphoenolpyruvate carboxylase: ppc (ACIH2S_18850).
4. Oxaloacetate <=> (S)-Malate. Reaction R00342 (mdh), as in step 8 of module M00982.
5. (S)-Malate <=> Fumarate. Reaction R01082 (ACIH2S_17055, fumC), as in step 7 of module M00982.
6. Fumarate <=> Succinate. Reaction R02164 (sdhA, ACIH2S_05325, sdhC, sdhD, frdA, ACIH2S_16650, frdC, frdD), as in step 6 of module M00982.
7. Succinate <=> Succinyl-CoA. ATP + Succinate + CoA <=> ADP + Orthophosphate + Succinyl-CoA (R00405, EC 6.2.1.5). Catalysed by succinyl-CoA synthetase alpha subunit: sucD (ACIH2S_05345); succinyl-CoA synthetase beta subunit: sucC (ACIH2S_05340).
8. Succinyl-CoA <=> 2-Oxoglutarate. Reaction R01197. No gene is listed for this step.
9. 2-Oxoglutarate <=> Isocitrate. Isocitrate + NADP+ <=> 2-Oxoglutarate + CO2 + NADPH + H+ (R00267, EC 1.1.1.42). Catalysed by isocitrate dehydrogenase: icd (ACIH2S_11220).
10. Isocitrate <=> cis-Aconitate. Isocitrate <=> cis-Aconitate + H2O (R01900, EC 4.2.1.3). Catalysed by aconitate hydratase 2 / 2-methylisocitrate dehydratase: acnB; aconitate hydratase A / 2-methylisocitrate dehydratase: acnA.
11. cis-Aconitate <=> Citrate. Citrate <=> cis-Aconitate + H2O (R01325, EC 4.2.1.3). Catalysed by aconitate hydratase 2 / 2-methylisocitrate dehydratase: acnB; aconitate hydratase A / 2-methylisocitrate dehydratase: acnA.
12. Citrate <=> (3S)-Citryl-CoA. Reaction R01322. No gene is listed for this step.
13. (3S)-Citryl-CoA <=> Oxaloacetate + Acetyl-CoA. Reaction R00354. No gene is listed for this step.

Dissimilatory nitrate reduction, nitrate => ammonia (module M00530, partly present)
1. Nitrate => Nitrite. Nitrite + Acceptor + H2O <=> Nitrate + Reduced acceptor (R00798, EC 1.7.99.-). Catalysed by nitrate reductase (cytochrome): napA (ACIH2S_14400); nitrate reductase (cytochrome), electron transfer subunit: napB (ACIH2S_14385). Alternatively: 2 Ferrocytochrome + Nitrate <=> 2 Ferricytochrome + Nitrite + H2O (R03071, EC 1.9.6.1). Catalysed by nitrate reductase (cytochrome): napA.
2. Nitrite <=> Ammonia. Ammonia + 2 H2O + 6 Ferricytochrome c <=> Nitrite + 6 Ferrocytochrome c + 6 H+ (R05712, EC 1.7.2.2). Catalysed by nitrite reductase (cytochrome c-552): nrfA (ACIH2S_14415).

Further reactions
* Acetyl-CoA <=> Malonyl-CoA. ATP + Acetyl-CoA + HCO3- <=> ADP + Orthophosphate + Malonyl-CoA (R00742, EC 6.4.1.2). Catalysed by acetyl-CoA carboxylase, biotin carboxylase subunit: accC (ACIH2S_16360); acetyl-CoA carboxylase carboxyl transferase subunit alpha: accA (ACIH2S_09295), accA (ACIH2S_15335); acetyl-CoA carboxylase carboxyl transferase subunit beta: accD (ACIH2S_12270); acetyl-CoA carboxylase biotin carboxyl carrier protein: accB (ACIH2S_16355); acetyl-CoA/propionyl-CoA/long-chain acyl-CoA carboxylase, biotin carboxylase, biotin carboxyl carrier protein: ACIH2S_11795.
* 3-Hydroxypropionyl-CoA <=> Propenoyl-CoA. 3-Hydroxypropionyl-CoA <=> Propenoyl-CoA + H2O (R03045, EC 4.2.1.17). Catalysed by enoyl-CoA hydratase: paaF; 3-hydroxyacyl-CoA dehydrogenase / enoyl-CoA hydratase / 3-hydroxybutyryl-CoA epimerase: fadJ; 3-hydroxyacyl-CoA dehydrogenase / enoyl-CoA hydratase / 3-hydroxybutyryl-CoA epimerase / enoyl-CoA isomerase: fadB.
* Propenoyl-CoA <=> Propanoyl-CoA. Propanoyl-CoA + NADP+ <=> Propenoyl-CoA + NADPH + H+ (R00919, EC 1.3.1.-). Catalysed by acrylyl-CoA reductase (NADPH): ACIH2S_16345.
* Propanoyl-CoA <=> (S)-Methylmalonyl-CoA. ATP + Propanoyl-CoA + HCO3- <=> ADP + Orthophosphate + (S)-Methylmalonyl-CoA (R01859, EC 6.4.1.3). Catalysed by acetyl-CoA/propionyl-CoA/long-chain acyl-CoA carboxylase, biotin carboxylase, biotin carboxyl carrier protein: ACIH2S_11795.
* Crotonoyl-CoA <=> (S)-3-Hydroxybutanoyl-CoA. (S)-3-Hydroxybutanoyl-CoA <=> Crotonoyl-CoA + H2O (R03026, EC 4.2.1.17). Catalysed by enoyl-CoA hydratase: paaF; 3-hydroxyacyl-CoA dehydrogenase / enoyl-CoA hydratase / 3-hydroxybutyryl-CoA epimerase: fadJ; 3-hydroxyacyl-CoA dehydrogenase / enoyl-CoA hydratase / 3-hydroxybutyryl-CoA epimerase / enoyl-CoA isomerase: fadB.
* (S)-3-Hydroxybutanoyl-CoA <=> Acetoacetyl-CoA. (S)-3-Hydroxybutanoyl-CoA + NAD+ <=> Acetoacetyl-CoA + NADH + H+ (R01975, EC 1.1.1.35). Catalysed by 3-hydroxyacyl-CoA dehydrogenase / enoyl-CoA hydratase / 3-hydroxybutyryl-CoA epimerase: fadJ; 3-hydroxyacyl-CoA dehydrogenase / enoyl-CoA hydratase / 3-hydroxybutyryl-CoA epimerase / enoyl-CoA isomerase: fadB.
* Acetoacetyl-CoA <=> Acetyl-CoA. 2 Acetyl-CoA <=> CoA + Acetoacetyl-CoA (R00238, EC 2.3.1.16). Catalysed by acetyl-CoA acyltransferase: fadA, fadI.
* 2-Hydroxymuconate <=> gamma-Oxalocrotonate (R03966, EC 5.3.2.6). Catalysed by 4-oxalocrotonate tautomerase: ACIH2S_09655.
* Acetaldehyde <=> Acetyl-CoA. Acetaldehyde + CoA + NAD+ <=> Acetyl-CoA + NADH + H+ (R00228, EC 1.2.1.10). Catalysed by acetaldehyde dehydrogenase (acetylating): ACIH2S_16995; acetaldehyde dehydrogenase / alcohol dehydrogenase: adhE (ACIH2S_10005).
* 2-Hydroxy-5-methyl-cis,cis-muconate <=> 2-Oxo-5-methyl-cis-muconate (R05389, EC 5.3.2.6). Catalysed by 4-oxalocrotonate tautomerase: ACIH2S_09655.
* Oxaloacetate + Acetyl-CoA <=> Citrate. Citrate + CoA <=> Acetyl-CoA + H2O + Oxaloacetate (R00351, EC 2.3.3.1, 2.3.3.5). Catalysed by citrate synthase: ACIH2S_05305; 2-methylcitrate synthase: prpC.
* Isocitrate <=> Oxalosuccinate. Isocitrate + NADP+ <=> Oxalosuccinate + NADPH + H+ (R01899, EC 1.1.1.42). Catalysed by isocitrate dehydrogenase: icd.
* Oxalosuccinate <=> 2-Oxoglutarate. Oxalosuccinate <=> 2-Oxoglutarate + CO2 (R00268, EC 1.1.1.42). Catalysed by isocitrate dehydrogenase: icd.
* 2-Oxoglutarate <=> L-Glutamate. L-Glutamate + NADP+ + H2O <=> 2-Oxoglutarate + Ammonia + NADPH + H+ (R00248, EC 1.4.1.13, 1.4.1.4). Catalysed by glutamate dehydrogenase (NADP+): gdhA (ACIH2S_00515); glutamate synthase (NADPH) small chain: ACIH2S_16135.
* 5-Oxopentanoate <=> Glutarate. 5-Oxopentanoate + NAD+ + H2O <=> Glutarate + NADH + H+ (R02401, EC 1.2.1.20). Catalysed by succinate-semialdehyde dehydrogenase / glutarate-semialdehyde dehydrogenase: ACIH2S_02905, ACIH2S_04230.
* L-Lysine <=> D-Lysine (R00460, EC 5.1.1.10). Catalysed by amino-acid racemase: ACIH2S_08520; amino-acid racemase: alr (ACIH2S_10530).
* (R)-2-Hydroxyglutarate <=> 2-Oxoglutarate (R13036, EC 1.1.-.-). Catalysed by (R)-2-hydroxyglutarate dehydrogenase: ACIH2S_08165.
* Glycine <=> L-Serine. 5,10-Methylenetetrahydrofolate + Glycine + H2O <=> Tetrahydrofolate + L-Serine (R00945, EC 2.1.2.1). Catalysed by glycine hydroxymethyltransferase: glyA (ACIH2S_12790).
* Hydroxypyruvate <=> D-Glycerate. D-Glycerate + NAD+ <=> Hydroxypyruvate + NADH + H+ (R01388, EC 1.1.1.81). Catalysed by glyoxylate/hydroxypyruvate reductase: ghrA (ACIH2S_08795).
* D-Glycerate <=> 2-Phospho-D-glycerate. D-Glycerate + ATP <=> 2-Phospho-D-glycerate + ADP (R08572, EC 2.7.1.165). Catalysed by glycerate 2-kinase: ACIH2S_16840.
* 2-Phospho-D-glycerate <=> Phosphoenolpyruvate. 2-Phospho-D-glycerate <=> Phosphoenolpyruvate + H2O (R00658, EC 4.2.1.11). Catalysed by enolase 1/2/3: eno (ACIH2S_14775).
* Acetate <=> Acetyl-CoA. ATP + Acetate + CoA <=> AMP + Diphosphate + Acetyl-CoA (R00235, EC 6.2.1.1). Catalysed by acetyl-CoA synthetase: acs (ACIH2S_00375).
* CO2 <=> Formate. CO2 + Hydrogen <=> Formate (R12754, EC 1.17.98.5). Catalysed by formate dehydrogenase (hydrogenase) / hydrogen-dependent carbon dioxide reductase: fdhF (ACIH2S_17230).
* 10-Formyltetrahydrofolate <=> 5,10-Methenyltetrahydrofolate. 5,10-Methenyltetrahydrofolate + H2O <=> 10-Formyltetrahydrofolate + H+ (R01655, EC 3.5.4.9). Catalysed by methylenetetrahydrofolate dehydrogenase (NADP+) / methenyltetrahydrofolate cyclohydrolase: folD (ACIH2S_14520).
* 5,10-Methenyltetrahydrofolate <=> 5,10-Methylenetetrahydrofolate. 5,10-Methylenetetrahydrofolate + NADP+ <=> 5,10-Methenyltetrahydrofolate + NADPH (R01220, EC 1.5.1.5). Catalysed by methylenetetrahydrofolate dehydrogenase (NADP+) / methenyltetrahydrofolate cyclohydrolase: folD.
* 5,10-Methylenetetrahydrofolate <=> 5-Methyltetrahydrofolate. 5-Methyltetrahydrofolate + NAD+ <=> 5,10-Methylenetetrahydrofolate + NADH + H+ (R07168, EC 1.5.1.54). Catalysed by methylenetetrahydrofolate reductase (NADH): metF (ACIH2S_18835).
* Maleic acid <=> Fumarate (R01087, EC 5.2.1.1). Catalysed by maleate isomerase: ACIH2S_02330.
* (2R)-3-Sulfolactate <=> 3-Sulfopyruvate. (2R)-3-Sulfolactate + NAD+ <=> 3-Sulfopyruvate + NADH + H+ (R07136, EC 1.1.1.37). Catalysed by malate dehydrogenase: mdh.
